metaCycRxns (SysBioChalmers/RAVEN): pyochelin biosynthesis
Organism: an organism or community that the file does not name
11 reactions.

reaction | equation | compartment | EC | gene rule | PMID
RXN-11115 | ATP + L-Cysteine + H+ → (L-cysteinyl)adenylate + PPi | several | - | - | 17346033
RXN-11125 | (L-cysteinyl)adenylate + PchE → AMP + Cysteinyl-cysteinyl-carrier-proteins + H+ | several | - | - | -
RXN-19469 | Cysteinyl-cysteinyl-carrier-proteins + Salicyl-PchE → H+ + PchE + Salicyl-L-cysteinyl-PchE | several | - | - | -
RXN-19466 | (salicyl)adenylate + PchE → AMP + H+ + Salicyl-PchE | several | - | - | 10555976
RXN-11118 | Salicyl-L-cysteinyl-PchE → H2O + hydroxyphenyl-thiazolinyl-PchE | several | - | - | -
RXN-11120 | Cysteinyl-cysteinyl-carrier-proteins + hydroxyphenyl-thiazolinyl-PchE → Hydroxyphenyl-bis-thiazolinyl-PchF + H+ + PchE + H2O | several | - | - | 10555976
RXN-11121 | Hydroxyphenyl-bis-thiazolinyl-PchF + NADPH + H+ → N-desmethyl-pyochelin-PchF + NADP | several | - | - | 11467965
RXN-11122 | N-desmethyl-pyochelin-PchF + S-Adenosyl-L-methionine → S-Adenosyl-homocysteine + H+ + Pyochelinyl-PchF | several | - | - | 11467965
RXN-11123 | Pyochelinyl-PchF + H2O → Pyochelin + H+ + PchF | several | - | - | 11467965
RXN-11117 | (L-cysteinyl)adenylate + PchF → AMP + Cysteinyl-cysteinyl-carrier-proteins + H+ | several | - | - | -
RXN-11113 | ATP + SALC + H+ → (salicyl)adenylate + PPi | several | - | - | 17346033